Shigella dysenteriae M131649 SEED model (ModelSEED/ProjectNotebooks): L-rhamnose utilization
Organism: Shigella dysenteriae M131649
3 reactions and 3 genes.

1. L-Rhamnose ketol-isomerase, EC 5.3.1.14
   L-Rhamnose <=> L-Rhamnulose  (cytosol)
   Genes: peg.3989

2. ATP:L-rhamnulose 1-phosphotransferase, EC 2.7.1.5
   ATP + L-Rhamnulose <=> ADP + L-Rhamnulose 1-phosphate  (cytosol)
   Genes: peg.3988

3. L-Rhamnulose-1-phosphate lactaldehyde-lyase, EC 4.1.2.19
   L-Rhamnulose 1-phosphate <=> Glycerone-phosphate + L-Lactaldehyde  (cytosol)
   Genes: peg.3990

Genes: peg.3989, peg.3988, peg.3990